One subsystem of Glutamicibacter_sp_S15_bc15_testmultiplegenomes (TheMEMOLab/SalmonMicrobialGenomeAtlas_SMGA), a genome-scale metabolic model of an organism or community that the file does not name: 10 reactions and 21 genes.

- D-Glutamate ⇌ L-glutamate in the cytosol. glutamate racemase (EC 5.1.1.3), encoded by Glutamicibacter_sp._S15_bc15__testmultiplegenomes.RAST.CDS.1966.
- 4-Aminobutanoate + 2-Oxoglutarate ⇌ L-glutamate + Succinic semialdehyde in the cytosol. 4-aminobutyrate transaminase, encoded by Glutamicibacter_sp._S15_bc15__testmultiplegenomes.RAST.CDS.3295 or Glutamicibacter_sp._S15_bc15__testmultiplegenomes.RAST.CDS.1121.
- 2-Oxoglutarate + L-alanine ⇌ L-glutamate + Pyruvate in the cytosol. L-Alanine Transaminase (EC 2.6.1.2), encoded by Glutamicibacter_sp._S15_bc15__testmultiplegenomes.RAST.CDS.3131.
- ATP + L-glutamate + Ammonium → ADP + L-glutamine + H+ + phosphate in the cytosol. Glutamine Synthetase (EC 6.3.1.2), encoded by Glutamicibacter_sp._S15_bc15__testmultiplegenomes.RAST.CDS.2932 or Glutamicibacter_sp._S15_bc15__testmultiplegenomes.RAST.CDS.2926 or Glutamicibacter_sp._S15_bc15__testmultiplegenomes.RAST.CDS.2925.
- L-glutamine + H2O → L-glutamate + Ammonium in the cytosol. glutaminase (EC 1.4.1.13, 1.4.7.1, 3.5.1.2), encoded by (Glutamicibacter_sp._S15_bc15__testmultiplegenomes.RAST.CDS.3906 or Glutamicibacter_sp._S15_bc15__testmultiplegenomes.RAST.CDS.181) or Glutamicibacter_sp._S15_bc15__testmultiplegenomes.RAST.CDS.2477 or Glutamicibacter_sp._S15_bc15__testmultiplegenomes.RAST.CDS.2478.
- L-glutamate + H2O + NAD+ → 2-Oxoglutarate + H+ + NADH + Ammonium in the cytosol. glutamate dehydrogenase (NAD) (EC 1.4.1.2, 1.4.1.3, 1.4.1.4), encoded by Glutamicibacter_sp._S15_bc15__testmultiplegenomes.RAST.CDS.2970 or Glutamicibacter_sp._S15_bc15__testmultiplegenomes.RAST.CDS.2969 or Glutamicibacter_sp._S15_bc15__testmultiplegenomes.RAST.CDS.2968 or Glutamicibacter_sp._S15_bc15__testmultiplegenomes.RAST.CDS.2971.
- L-glutamate + H2O + NADP+ ⇌ 2-Oxoglutarate + H+ + NADPH + Ammonium in the cytosol. glutamate dehydrogenase (NADP) (EC 1.4.1.13, 1.4.1.3, 1.4.1.4), encoded by (Glutamicibacter_sp._S15_bc15__testmultiplegenomes.RAST.CDS.2131 or Glutamicibacter_sp._S15_bc15__testmultiplegenomes.RAST.CDS.2826 or Glutamicibacter_sp._S15_bc15__testmultiplegenomes.RAST.CDS.2825) or Glutamicibacter_sp._S15_bc15__testmultiplegenomes.RAST.CDS.2824 or Glutamicibacter_sp._S15_bc15__testmultiplegenomes.RAST.CDS.3361.
- 2 L-glutamate + NADP+ ⇌ 2-Oxoglutarate + L-glutamine + H+ + NADPH in the cytosol. L-Glutamate:NADP+ oxidoreductase (transaminating), encoded by Glutamicibacter_sp._S15_bc15__testmultiplegenomes.RAST.CDS.2824 and (Glutamicibacter_sp._S15_bc15__testmultiplegenomes.RAST.CDS.2131 or Glutamicibacter_sp._S15_bc15__testmultiplegenomes.RAST.CDS.2825 or Glutamicibacter_sp._S15_bc15__testmultiplegenomes.RAST.CDS.2826).
- 1-Pyrroline-5-carboxylate + 2 H2O + NADP+ ⇌ L-glutamate + H+ + NADPH in the cytosol. (S)-1-pyrroline-5-carboxylate:NADP+ oxidoreductase, encoded by Glutamicibacter_sp._S15_bc15__testmultiplegenomes.RAST.CDS.3588.
- L-Glutamate 5-semialdehyde + H2O + NAD+ → L-glutamate + 2 H+ + NADH in the cytosol. 1-pyrroline-5-carboxylate dehydrogenase (EC 1.2.1.88, 1.5.1.12), encoded by Glutamicibacter_sp._S15_bc15__testmultiplegenomes.RAST.CDS.3588.

Subsystem: Glutamate metabolism